coenzyme A biosynthesis II (eukaryotic) in an organism or community that the file does not name
Subsystem of filtered-Reactions.tbl (DriesClose/Validation-PaRMMoSaHN), a genome-scale metabolic model of an organism or community that the file does not name. It holds 3 reactions and 3 genes.

- H+ + (R)-4'-Phosphopantothenoyl-L-cysteine => CO2 + Phosphopantetheine in the cytosol. N-[(R)-4'-Phosphopantothenoyl]-L-cysteine carboxy-lyase (EC 4.1.1.36), encoded by MAHDIM_03215.
- ATP + Phosphopantetheine <=> PPi + Dephospho-CoA in the cytosol. ATP:pantetheine-4'-phosphate adenylyltransferase (EC 2.7.7.3), encoded by MAHDIM_12280.
- ATP + Dephospho-CoA => H+ + ADP + CoA in the cytosol. ATP:dephospho-CoA 3'-phosphotransferase (EC 2.7.1.24), encoded by MAHDIM_03745.

Genes: MAHDIM_03745, MAHDIM_12280, MAHDIM_03215